# Selenocompound metabolism - Lysinibacillus sp. PLM2
KEGG pathway lyp00450
Organism: Lysinibacillus sp. PLM2 (Prokaryotes > Bacteria > Bacilli > Lysinibacillus)
Derived from the reference map by orthology, which does not show that the pathway is active here.
Class: Metabolism > Metabolism of other amino acids

Reactions:
- L-Selenocysteine => L-Alanine + Hydrogen selenide. L-Selenocysteine + Reduced acceptor <=> Hydrogen selenide + L-Alanine + Acceptor (R03599, EC 4.4.1.16). Catalysed by cysteine desulfurase / selenocysteine lyase: MTP04_28780.
- Se-Methyl-L-selenocysteine => Methaneselenol. Se-Methyl-L-selenocysteine + H2O <=> Pyruvate + Ammonia + Methaneselenol (R09366, EC 4.4.1.1). Catalysed by cystathionine gamma-lyase: mdeA (MTP04_32380).
- L-Selenocysteine => L-Selenocystathionine. O-Phosphorylhomoserine + L-Selenocysteine <=> L-Selenocystathionine + Orthophosphate (R04944, EC 2.5.1.48). Catalysed by cystathionine gamma-synthase: MTP04_18720, MTP04_21310.
- L-Selenocystathionine => Selenohomocysteine. L-Selenocystathionine + H2O <=> Selenohomocysteine + Ammonia + Pyruvate (R04941, EC 4.4.1.13). Catalysed by cysteine-S-conjugate beta-lyase: patB (MTP04_28330).
- Selenohomocysteine => L-Selenomethionine. Selenohomocysteine + 5-Methyltetrahydropteroyltri-L-glutamate <=> L-Selenomethionine + Tetrahydropteroyltri-L-glutamate (R09365, EC 2.1.1.13). Catalysed by 5-methyltetrahydrofolate--homocysteine methyltransferase: MTP04_34710; methionine synthase / methylenetetrahydrofolate reductase (NADH): yitJ (MTP04_34720).
- L-Selenomethionine => Methaneselenol. L-Selenomethionine + H2O <=> Methaneselenol + Ammonia + 2-Oxobutanoate (R04770, EC 4.4.1.1). Catalysed by cystathionine gamma-lyase: mdeA.
- L-Selenomethionine => Selenomethionyl-tRNA(Met). ATP + L-Selenomethionine + tRNA(Met) <=> AMP + Diphosphate + Selenomethionyl-tRNA(Met) (R04773, EC 6.1.1.10). Catalysed by methionyl-tRNA synthetase: metS (MTP04_00460).
- L-Selenocysteine => L-Selenocystathionine. O-Succinyl-L-homoserine + L-Selenocysteine <=> L-Selenocystathionine + Succinate (R04946, EC 2.5.1.48). Catalysed by cystathionine gamma-synthase: MTP04_18720, MTP04_21310.
- Selenite => Hydrogen selenide. Hydrogen selenide + 3 NADP+ + 3 H2O <=> Selenite + 3 NADPH + 5 H+ (R03596, EC 1.8.1.9). Catalysed by thioredoxin reductase (NADPH): trxB (MTP04_30470).
- Methylselenic acid => Methaneselenol. 2 NADPH + 2 H+ + Methylselenic acid <=> 2 NADP+ + 2 H2O + Methaneselenol (R09372, EC 1.8.1.9). Catalysed by thioredoxin reductase (NADPH): trxB.
